One subsystem of AGORA2 Lactobacillus paracasei BD II, a genome-scale metabolic model of Lactobacillus paracasei BD II, version 2.01: 4 reactions and 8 genes.
Reactions are grouped by the subsystem they have in other AGORA2 strains.

1. Retinol Dehydrogenase (All-Trans), EC 1.1.1.1, 1.1.1.105
   NAD+ + All-trans-Retinol <-> H+ + NADH + All-trans-Retinal  (cytoplasm)
   Genes: WP_012492110.1 or LCBD_RS04090 or WP_012492121.1 or LCBD_RS11665 or WP_012492231.1

2. Retinol Isomerase (11-Cis), EC 5.2.1.7
   All-trans-Retinol <-> 11-cis-retinol  (cytoplasm)
   Genes: WP_003564269.1

3. Long-Chain-Alcohol O-Fatty-Acyltransferase, EC 2.3.1.75, 2.3.1.76, 2.3.1.135
   Palmitoyl-CoA (n-C16:0CoA) + 11-cis-retinol <-> 11-Cis-Retinyl-Palmitate + CoA  (cytoplasm)
   Genes: WP_012491363.1 or LCBD_RS05670

4. Acyl-CoA:retinol O-acyltransferase
   Acyl coenzyme A + All-trans-Retinol <-> Retinyl Ester + CoA + H+  (cytoplasm)
   Genes: WP_012491363.1 or LCBD_RS05670

Genes: WP_012491363.1, LCBD_RS05670, WP_012492110.1, LCBD_RS04090, WP_012492121.1, LCBD_RS11665, WP_012492231.1, WP_003564269.1

Subsystem: Vitamin A metabolism